starch degradation II in an organism or community that the file does not name
Subsystem of filtered-Reactions.tbl (DriesClose/Validation-PaRMMoSaHN), a genome-scale metabolic model of an organism or community that the file does not name. It holds 4 reactions and 3 genes.

reaction | equation | compartment | EC | gene rule | PMID
Amylomaltase (maltotriose) | Maltose + Amylotriose <-> D-Glucose + Maltotetraose | cytosol | 2.4.1.25, 2.4.1.3 | KMAKEL_06790 or KMAKEL_11715 or KMAKEL_13500 | -
Amylomaltase (maltotetraose) | Maltose + Maltotetraose <-> D-Glucose + Maltopentaose | cytosol | 2.4.1.25, 2.4.1.3 | KMAKEL_06790 or KMAKEL_11715 or KMAKEL_13500 | -
Amylomaltase (maltopentaose) | Maltose + Maltopentaose <-> D-Glucose + Maltohexaose | cytosol | 2.4.1.25, 2.4.1.3 | KMAKEL_06790 or KMAKEL_11715 or KMAKEL_13500 | -
Amylomaltase (maltohexaose) | Maltose + Maltohexaose <-> D-Glucose + Maltoheptaose | cytosol | 2.4.1.25, 2.4.1.3 | KMAKEL_06790 or KMAKEL_11715 or KMAKEL_13500 | -

Genes: KMAKEL_06790, KMAKEL_11715, KMAKEL_13500